# Propanoate metabolism - Bacillus sp. S3
KEGG pathway baca00640
Organism: Bacillus sp. S3 (Prokaryotes > Bacteria > Bacilli > Bacillus)
Projected from a reference pathway through KEGG orthologs, so not all of it need apply to this organism.
Class: Metabolism > Carbohydrate metabolism

[Propanoyl-CoA metabolism, propanoyl-CoA => succinyl-CoA (module M00741, partly present)]
1) Propanoyl-CoA => (S)-Methylmalonyl-CoA. ATP + Propanoyl-CoA + HCO3- <=> ADP + Orthophosphate + (S)-Methylmalonyl-CoA (R01859, EC 6.4.1.3). Catalysed by propionyl-CoA carboxylase beta subunit: FAY30_16495.
2) (S)-Methylmalonyl-CoA <=> (R)-Methylmalonyl-CoA. (R)-Methylmalonyl-CoA <=> (S)-Methylmalonyl-CoA (R02765, EC 5.1.99.1). Catalysed by methylmalonyl-CoA/ethylmalonyl-CoA epimerase: mce (FAY30_16500).
3) (R)-Methylmalonyl-CoA <=> Succinyl-CoA (R00833, EC 5.4.99.2). Catalysed by methylmalonyl-CoA mutase: scpA (FAY30_16535), FAY30_16540; methylmalonyl-CoA mutase, N-terminal domain: FAY30_10650; methylmalonyl-CoA mutase, C-terminal domain: FAY30_10655.

[Further reactions]
  Propanoyl-CoA <=> Propenoyl-CoA. Electron-transferring flavoprotein + Propanoyl-CoA <=> Reduced electron-transferring flavoprotein + Propenoyl-CoA (R04432, EC 1.3.8.1). Catalysed by butyryl-CoA dehydrogenase: FAY30_01145, FAY30_25125.
  3-Oxopropanoate => Acetyl-CoA. 3-Oxopropanoate + CoA + NAD+ <=> Acetyl-CoA + CO2 + NADH + H+ (R00705, EC 1.2.1.18, 1.2.1.27). Catalysed by malonate-semialdehyde dehydrogenase (acetylating) / methylmalonate-semialdehyde dehydrogenase: FAY30_21800, FAY30_25620.
  3-Oxopropanoate => Acetyl-CoA. 3-Oxopropanoate + CoA + NADP+ <=> Acetyl-CoA + CO2 + NADPH + H+ (R00706, EC 1.2.1.18). Catalysed by malonate-semialdehyde dehydrogenase (acetylating) / methylmalonate-semialdehyde dehydrogenase: FAY30_21800, FAY30_25620.
  Propanoyl-CoA <=> Propionyladenylate. Propionyladenylate + CoA <=> AMP + Propanoyl-CoA (R00926, EC 6.2.1.1). Catalysed by acetyl-CoA synthetase: FAY30_18455, acsA (FAY30_18540).
  Propionyladenylate <=> Propanoate. ATP + Propanoate <=> Diphosphate + Propionyladenylate (R01354, EC 6.2.1.1). Catalysed by acetyl-CoA synthetase: FAY30_18455, acsA.
  Propanoate <=> Propanoyl-CoA. ATP + Propanoate + CoA <=> ADP + Orthophosphate + Propanoyl-CoA (R00920, EC 6.2.1.13). Catalysed by acetate---CoA ligase (ADP-forming): FAY30_11875.
  Propanoyl-CoA => 2-Oxobutanoate. 2 Oxidized ferredoxin + 2-Oxobutanoate + CoA <=> 2 Reduced ferredoxin + Propanoyl-CoA + CO2 + 2 H+ (R01199, EC 1.2.7.1). Catalysed by pyruvate ferredoxin oxidoreductase alpha subunit: FAY30_08100, FAY30_13635; pyruvate ferredoxin oxidoreductase gamma subunit: FAY30_08095, FAY30_13630.
  Propanoyl phosphate <=> Propanoyl-CoA. Propanoyl-CoA + Orthophosphate <=> Propanoyl phosphate + CoA (R00921, EC 2.3.1.8). Catalysed by phosphate acetyltransferase: pta (FAY30_25235); putative phosphotransacetylase: pduL (FAY30_13325), pduL (FAY30_21535).
  2-Oxobutanoate <=> Propanoyl-CoA. 2-Oxobutanoate + CoA <=> Propanoyl-CoA + Formate (R06987, EC 2.3.1.54). Catalysed by formate C-acetyltransferase: pflB (FAY30_14970).
  Thiamin diphosphate + 2-Oxobutanoate => 2-(alpha-Hydroxypropyl)thiamine diphosphate. 2-Oxobutanoate + Thiamin diphosphate <=> 2-(alpha-Hydroxypropyl)thiamine diphosphate + CO2 (R10996, EC 1.2.4.4). Catalysed by 2-oxoisovalerate dehydrogenase E1 component subunit alpha: FAY30_16555; 2-oxoisovalerate dehydrogenase E1 component subunit beta: FAY30_16550.
  2-(alpha-Hydroxypropyl)thiamine diphosphate + Enzyme N6-(lipoyl)lysine <=> Enzyme N6-(S-propyldihydrolipoyl)lysine + Thiamin diphosphate (R10997, EC 1.2.4.4). Catalysed by 2-oxoisovalerate dehydrogenase E1 component subunit alpha: FAY30_16555; 2-oxoisovalerate dehydrogenase E1 component subunit beta: FAY30_16550.
  Enzyme N6-(S-propyldihydrolipoyl)lysine => Enzyme N6-(dihydrolipoyl)lysine + Propanoyl-CoA. Propanoyl-CoA + Enzyme N6-(dihydrolipoyl)lysine <=> CoA + Enzyme N6-(S-propyldihydrolipoyl)lysine (R10998, EC 2.3.1.168). Catalysed by 2-oxoisovalerate dehydrogenase E2 component (dihydrolipoyl transacylase): FAY30_16545.
  Enzyme N6-(dihydrolipoyl)lysine => Enzyme N6-(lipoyl)lysine. Enzyme N6-(dihydrolipoyl)lysine + NAD+ <=> Enzyme N6-(lipoyl)lysine + NADH + H+ (R07618, EC 1.8.1.4). Catalysed by dihydrolipoyl dehydrogenase: lpdA (FAY30_08390), lpdA (FAY30_16560), lpdA (FAY30_21140).
  Propanoate <=> Propanoyl phosphate. ATP + Propanoate <=> ADP + Propanoyl phosphate (R01353, EC 2.7.2.1). Catalysed by acetate kinase: FAY30_18410.
  beta-Alanine <=> 3-Oxopropanoate. beta-Alanine + 2-Oxoglutarate <=> 3-Oxopropanoate + L-Glutamate (R00908, EC 2.6.1.19). Catalysed by 4-aminobutyrate aminotransferase: FAY30_12265.
  Acetyl-CoA => Malonyl-CoA. ATP + Acetyl-CoA + HCO3- <=> ADP + Orthophosphate + Malonyl-CoA (R00742, EC 6.4.1.2). Catalysed by acetyl-CoA carboxylase, biotin carboxylase subunit: FAY30_08645, accC (FAY30_16665); acetyl-CoA carboxylase carboxyl transferase subunit alpha: accA (FAY30_18310); acetyl-CoA carboxylase carboxyl transferase subunit beta: FAY30_18315; acetyl-CoA carboxylase biotin carboxyl carrier protein: FAY30_08650, accB (FAY30_16670).
  (S)-Methylmalonate semialdehyde => Propanoyl-CoA. (S)-Methylmalonate semialdehyde + CoA + NAD+ <=> Propanoyl-CoA + CO2 + NADH + H+ (R00935, EC 1.2.1.27). Catalysed by malonate-semialdehyde dehydrogenase (acetylating) / methylmalonate-semialdehyde dehydrogenase: FAY30_21800, FAY30_25620.
  Succinate <=> Succinyl-CoA. ATP + Succinate + CoA <=> ADP + Orthophosphate + Succinyl-CoA (R00405, EC 6.2.1.5). Catalysed by succinyl-CoA synthetase alpha subunit: sucD (FAY30_09145), sucD (FAY30_11805); succinyl-CoA synthetase beta subunit: sucC (FAY30_09140), FAY30_11800.
  2-Hydroxybutanoic acid <=> 2-Oxobutanoate. 2-Hydroxybutanoic acid + NAD+ <=> 2-Oxobutanoate + NADH + H+ (R01000, EC 1.1.1.27). Catalysed by L-lactate dehydrogenase: FAY30_16995.
  Glycerone phosphate => Methylglyoxal. Glycerone phosphate <=> Methylglyoxal + Orthophosphate (R01016, EC 4.2.3.3). Catalysed by methylglyoxal synthase: mgsA (FAY30_15885).
  (S)-Lactaldehyde <=> Methylglyoxal. (S)-Lactaldehyde + NADP+ <=> Methylglyoxal + NADPH + H+ (R02260, EC 1.1.1.283). Catalysed by methylglyoxal/glyoxal reductase: FAY30_04825.
  Propanal => Propanoyl-CoA. Propanal + NAD+ + CoA <=> Propanoyl-CoA + NADH + H+ (R09097, EC 1.2.1.87). Catalysed by propionaldehyde dehydrogenase: FAY30_13310.

[Compounds on the reference map, across all species]
Acetyl-CoA; Succinate; Thiamin diphosphate; Malonyl-CoA; Succinyl-CoA; beta-Alanine; Propanoyl-CoA; 2-Oxobutanoate; Glycerone phosphate; Propanoate; (S)-Lactate; 3-Oxopropanoate; (S)-Lactaldehyde; Propanal; Acrylic acid; Methylglyoxal; Propane-1,2-diol; (S)-Methylmalonyl-CoA; Propynoate; Lactoyl-CoA; Propenoyl-CoA; 3-Hydroxypropanoate; (R)-Methylmalonyl-CoA; Methylmalonate; 2-Methylcitrate; beta-Alanyl-CoA; Propanoyl phosphate; (Z)-But-2-ene-1,2,3-tricarboxylate; (2S,3R)-3-Hydroxybutane-1,2,3-tricarboxylate; Hydroxyacetone; 3-Hydroxypropionyl-CoA; Propane-1-ol; Propionyladenylate; 2-Hydroxybutanoic acid; 3-Oxopropionyl-CoA; (S)-Methylmalonate semialdehyde; Enzyme N6-(lipoyl)lysine; Enzyme N6-(dihydrolipoyl)lysine; 2-(alpha-Hydroxypropyl)thiamine diphosphate; Enzyme N6-(S-propyldihydrolipoyl)lysine; 2-Methyl-trans-aconitate

[Related pathways]
  Glycolysis / Gluconeogenesis; Citrate cycle (TCA cycle); Glycine, serine and threonine metabolism; Cysteine and methionine metabolism; Valine, leucine and isoleucine degradation; beta-Alanine metabolism; Pyruvate metabolism; C5-Branched dibasic acid metabolism; Pantothenate and CoA biosynthesis
